Tyrosine metabolism in Streptococcus pneumoniae GA49447
Subsystem of AGORA2 Streptococcus pneumoniae GA49447, a genome-scale metabolic model of Streptococcus pneumoniae GA49447, version 2.01. It holds 3 reactions and 4 genes.

1. prephenate dehydrogenase (PPND), EC 1.3.1.12
   NAD+ + Prephenate -> 3-(4-hydroxyphenyl)pyruvate + CO2 + NADH  (cytosol)
   Genes: 760854.3.1393_15.peg
   MetaNetX MNXR4402

2. Tyrosine Transaminase (TYRTA), EC 2.6.1.1, 2.6.1.5, 2.6.1.57, 2.6.1.9
   2-Oxoglutarate + L-tyrosine <-> 3-(4-hydroxyphenyl)pyruvate + L-glutamate  (cytosol)
   Genes: 760854.3.1547_21.peg or 760854.3.78_18.peg
   KEGG R00734; MetaNetX MNXR105000

3. PrephenateNADP+ oxidoreductase(decarboxylating) (PPND2), EC 1.3.1.13
   NADP+ + Prephenate -> 3-(4-hydroxyphenyl)pyruvate + CO2 + NADPH  (cytosol)
   Genes: SPAR113_RS10210
   MetaNetX MNXR4403

Genes: 760854.3.1393_15.peg, SPAR113_RS10210, 760854.3.1547_21.peg, 760854.3.78_18.peg